Pathway: Metabolic pathways - Fusarium graminearum (part 2 of 10)
KEGG pathway fgr01100
Organism: Fusarium graminearum (Eukaryotes > Fungi > Ascomycetes > Sordariomycetes)
The steps and any description are KEGG's general ones. This genome's genes are matched to them by orthology.

## Valine/isoleucine biosynthesis, pyruvate => valine / 2-oxobutanoate => isoleucine (module M00019, complete in this genome)
Step 3: 3-Hydroxy-3-methyl-2-oxobutanoic acid => (R)-2,3-Dihydroxy-3-methylbutanoate. (R)-2,3-Dihydroxy-3-methylbutanoate + NADP+ <=> 3-Hydroxy-3-methyl-2-oxobutanoic acid + NADPH + H+ (R04440, EC 1.1.1.86). Catalysed by ketol-acid reductoisomerase: FGSG_10118.
Alternative to steps 2-3: (S)-2-Acetolactate => (R)-2,3-Dihydroxy-3-methylbutanoate. (R)-2,3-Dihydroxy-3-methylbutanoate + NADP+ <=> (S)-2-Acetolactate + NADPH + H+ (R04439, EC 1.1.1.86). Catalysed by ketol-acid reductoisomerase: FGSG_10118.
Step 4: (R)-2,3-Dihydroxy-3-methylbutanoate <=> 3-Methyl-2-oxobutanoic acid. (R)-2,3-Dihydroxy-3-methylbutanoate <=> 3-Methyl-2-oxobutanoic acid + H2O (R04441, EC 4.2.1.9). Catalysed by dihydroxy-acid dehydratase: FGSG_02056, FGSG_02717.
Step 5: 3-Methyl-2-oxobutanoic acid <=> L-Valine. L-Valine + 2-Oxoglutarate <=> 3-Methyl-2-oxobutanoic acid + L-Glutamate (R01214, EC 2.6.1.42). Catalysed by branched-chain amino acid aminotransferase: FGSG_00049, FGSG_00109, FGSG_04570, FGSG_05696, FGSG_09512.
Step 6: New starting compound: 2-Oxobutanoate <=> (S)-2-Aceto-2-hydroxybutanoate. Pyruvate + 2-Oxobutanoate <=> (S)-2-Aceto-2-hydroxybutanoate + CO2 (R08648, EC 2.2.1.6). Catalysed by acetolactate synthase I/II/III large subunit: FGSG_01086; acetolactate synthase I/III small subunit: FGSG_06282.
Step 7: (S)-2-Aceto-2-hydroxybutanoate <=> (R)-3-Hydroxy-3-methyl-2-oxopentanoate (R05069, EC 1.1.1.86). Catalysed by ketol-acid reductoisomerase: FGSG_10118.
Step 8: (R)-3-Hydroxy-3-methyl-2-oxopentanoate => (R)-2,3-Dihydroxy-3-methylpentanoate. (R)-2,3-Dihydroxy-3-methylpentanoate + NADP+ <=> (R)-3-Hydroxy-3-methyl-2-oxopentanoate + NADPH + H+ (R05068, EC 1.1.1.86). Catalysed by ketol-acid reductoisomerase: FGSG_10118.
Step 9: (R)-2,3-Dihydroxy-3-methylpentanoate <=> (S)-3-Methyl-2-oxopentanoic acid. (R)-2,3-Dihydroxy-3-methylpentanoate <=> (S)-3-Methyl-2-oxopentanoic acid + H2O (R05070, EC 4.2.1.9). Catalysed by dihydroxy-acid dehydratase: FGSG_02056, FGSG_02717.
Step 10: (S)-3-Methyl-2-oxopentanoic acid <=> L-Isoleucine. L-Isoleucine + 2-Oxoglutarate <=> (S)-3-Methyl-2-oxopentanoic acid + L-Glutamate (R02199, EC 2.6.1.42). Catalysed by branched-chain amino acid aminotransferase: FGSG_00049, FGSG_00109, FGSG_04570, FGSG_05696, FGSG_09512.

## Histidine biosynthesis, PRPP => histidine (module M00026, complete in this genome)
Step 1: 5-Phospho-alpha-D-ribose 1-diphosphate <=> 1-(5-Phospho-D-ribosyl)-ATP. 1-(5-Phospho-D-ribosyl)-ATP + Diphosphate <=> ATP + 5-Phospho-alpha-D-ribose 1-diphosphate (R01071, EC 2.4.2.17). Catalysed by ATP phosphoribosyltransferase: FGSG_11938.
Step 2: 1-(5-Phospho-D-ribosyl)-ATP <=> Phosphoribosyl-AMP. 1-(5-Phospho-D-ribosyl)-ATP + H2O <=> Phosphoribosyl-AMP + Diphosphate (R04035, EC 3.6.1.31). Catalysed by phosphoribosyl-ATP pyrophosphohydrolase / phosphoribosyl-AMP cyclohydrolase / histidinol dehydrogenase: FGSG_00865.
Step 3: Phosphoribosyl-AMP <=> 5-(5-Phospho-D-ribosylaminoformimino)-1-(5-phosphoribosyl)-imidazole-4-carboxamide. Phosphoribosyl-AMP + H2O <=> 5-(5-Phospho-D-ribosylaminoformimino)-1-(5-phosphoribosyl)-imidazole-4-carboxamide (R04037, EC 3.5.4.19). Catalysed by phosphoribosyl-ATP pyrophosphohydrolase / phosphoribosyl-AMP cyclohydrolase / histidinol dehydrogenase: FGSG_00865.
Step 4: 5-(5-Phospho-D-ribosylaminoformimino)-1-(5-phosphoribosyl)-imidazole-4-carboxamide <=> N-(5'-Phospho-D-1'-ribulosylformimino)-5-amino-1-(5''-phospho-D-ribosyl)-4-imidazolecarboxamide (R04640, EC 5.3.1.16). Catalysed by phosphoribosylformimino-5-aminoimidazole carboxamide ribotide isomerase: FGSG_07313.
Step 5: N-(5'-Phospho-D-1'-ribulosylformimino)-5-amino-1-(5''-phospho-D-ribosyl)-4-imidazolecarboxamide <=> D-erythro-1-(Imidazol-4-yl)glycerol 3-phosphate. N-(5'-Phospho-D-1'-ribulosylformimino)-5-amino-1-(5''-phospho-D-ribosyl)-4-imidazolecarboxamide + L-Glutamine <=> D-erythro-1-(Imidazol-4-yl)glycerol 3-phosphate + 1-(5'-Phosphoribosyl)-5-amino-4-imidazolecarboxamide + L-Glutamate (R04558, EC 4.3.2.10). Catalysed by imidazole glycerol-phosphate synthase: FGSG_09984.
Step 6: D-erythro-1-(Imidazol-4-yl)glycerol 3-phosphate <=> 3-(Imidazol-4-yl)-2-oxopropyl phosphate. D-erythro-1-(Imidazol-4-yl)glycerol 3-phosphate <=> 3-(Imidazol-4-yl)-2-oxopropyl phosphate + H2O (R03457, EC 4.2.1.19). Catalysed by imidazoleglycerol-phosphate dehydratase: FGSG_06093.
Step 7: 3-(Imidazol-4-yl)-2-oxopropyl phosphate <=> L-Histidinol phosphate. L-Histidinol phosphate + 2-Oxoglutarate <=> 3-(Imidazol-4-yl)-2-oxopropyl phosphate + L-Glutamate (R03243, EC 2.6.1.9). Catalysed by histidinol-phosphate aminotransferase: FGSG_09647.
Step 8: L-Histidinol phosphate <=> L-Histidinol. L-Histidinol phosphate + H2O <=> L-Histidinol + Orthophosphate (R03013, EC 3.1.3.15). Catalysed by histidinol-phosphatase (PHP family): FGSG_05635.
Step 9: L-Histidinol <=> L-Histidinal. L-Histidinol + NAD+ <=> L-Histidinal + NADH + H+ (R03012, EC 1.1.1.23). Catalysed by phosphoribosyl-ATP pyrophosphohydrolase / phosphoribosyl-AMP cyclohydrolase / histidinol dehydrogenase: FGSG_00865.
Step 10: L-Histidinal <=> L-Histidine. L-Histidinal + H2O + NAD+ <=> L-Histidine + NADH + H+ (R01163, EC 1.1.1.23). Catalysed by phosphoribosyl-ATP pyrophosphohydrolase / phosphoribosyl-AMP cyclohydrolase / histidinol dehydrogenase: FGSG_00865.

## Lysine biosynthesis, AAA pathway, 2-oxoglutarate => 2-aminoadipate => lysine (module M00030, complete in this genome)
Step 1: 2-Oxoglutarate + Acetyl-CoA <=> (R)-2-Hydroxybutane-1,2,4-tricarboxylate. Acetyl-CoA + H2O + 2-Oxoglutarate <=> (R)-2-Hydroxybutane-1,2,4-tricarboxylate + CoA (R00271, EC 2.3.3.14). Catalysed by homocitrate synthase: FGSG_03993, FGSG_11054.
Step 2: (R)-2-Hydroxybutane-1,2,4-tricarboxylate <=> (Z)-But-1-ene-1,2,4-tricarboxylate. (R)-2-Hydroxybutane-1,2,4-tricarboxylate <=> (Z)-But-1-ene-1,2,4-tricarboxylate + H2O (R03444, EC 4.2.1.-). Catalysed by homoaconitase: FGSG_10198.
Step 3: (Z)-But-1-ene-1,2,4-tricarboxylate <=> Homoisocitrate. Homoisocitrate <=> (Z)-But-1-ene-1,2,4-tricarboxylate + H2O (R04371, EC 4.2.1.36). Catalysed by homoaconitate hydratase: FGSG_10949.
Step 4: Homoisocitrate <=> 2-Oxoadipate. Homoisocitrate + NAD+ <=> 2-Oxoadipate + CO2 + NADH + H+ (R01934, EC 1.1.1.87). Catalysed by homoisocitrate dehydrogenase: FGSG_01392.
Step 5: 2-Oxoadipate <=> L-2-Aminoadipate. L-2-Aminoadipate + 2-Oxoglutarate <=> 2-Oxoadipate + L-Glutamate (R01939, EC 2.6.1.39). Catalysed by aromatic amino acid aminotransferase I / 2-aminoadipate transaminase: FGSG_01285.
Step 6: L-2-Aminoadipate <=> L-2-Aminoadipate adenylate. L-2-Aminoadipate + ATP <=> L-2-Aminoadipate adenylate + Diphosphate (R03098, EC 1.2.1.95). Catalysed by L-2-aminoadipate reductase: FGSG_06041.
Step 7: L-2-Aminoadipate adenylate <=> alpha-Aminoadipoyl-S-acyl enzyme. L-2-Aminoadipate adenylate + Holo-Lys2 <=> alpha-Aminoadipoyl-S-acyl enzyme + AMP (R04863, EC 1.2.1.95). Catalysed by L-2-aminoadipate reductase: FGSG_06041.
Step 8: alpha-Aminoadipoyl-S-acyl enzyme <=> L-2-Aminoadipate 6-semialdehyde. alpha-Aminoadipoyl-S-acyl enzyme + NADPH + H+ <=> L-2-Aminoadipate 6-semialdehyde + Holo-Lys2 + NADP+ (R04390, EC 1.2.1.95). Catalysed by L-2-aminoadipate reductase: FGSG_06041.
Step 9: L-2-Aminoadipate 6-semialdehyde <=> N6-(L-1,3-Dicarboxypropyl)-L-lysine. N6-(L-1,3-Dicarboxypropyl)-L-lysine + NADP+ + H2O <=> L-Glutamate + L-2-Aminoadipate 6-semialdehyde + NADPH + H+ (R02315, EC 1.5.1.10). Catalysed by saccharopine dehydrogenase (NADP+, L-glutamate forming): FGSG_00346.
Step 10: N6-(L-1,3-Dicarboxypropyl)-L-lysine <=> L-Lysine. N6-(L-1,3-Dicarboxypropyl)-L-lysine + NAD+ + H2O <=> L-Lysine + 2-Oxoglutarate + NADH + H+ (R00715, EC 1.5.1.7). Catalysed by saccharopine dehydrogenase (NAD+, L-lysine forming): FGSG_10925.

## De novo purine biosynthesis, PRPP + glutamine => IMP (module M00048, complete in this genome)
Step 1: 5-Phospho-alpha-D-ribose 1-diphosphate + L-Glutamine <=> 5-Phosphoribosylamine. 5-Phosphoribosylamine + Diphosphate + L-Glutamate <=> L-Glutamine + 5-Phospho-alpha-D-ribose 1-diphosphate + H2O (R01072, EC 2.4.2.14). Catalysed by amidophosphoribosyltransferase: FGSG_05278.
Step 2: 5-Phosphoribosylamine <=> 5'-Phosphoribosylglycinamide. ATP + 5-Phosphoribosylamine + Glycine <=> ADP + Orthophosphate + 5'-Phosphoribosylglycinamide (R04144, EC 6.3.4.13). Catalysed by phosphoribosylamine--glycine ligase / phosphoribosylformylglycinamidine cyclo-ligase: FGSG_02506.
Step 3: 5'-Phosphoribosylglycinamide <=> 5'-Phosphoribosyl-N-formylglycinamide. 10-Formyltetrahydrofolate + 5'-Phosphoribosylglycinamide <=> Tetrahydrofolate + 5'-Phosphoribosyl-N-formylglycinamide (R04325, EC 2.1.2.2). Catalysed by phosphoribosylglycinamide formyltransferase: FGSG_08429.
Step 4: 5'-Phosphoribosyl-N-formylglycinamide <=> 2-(Formamido)-N1-(5'-phosphoribosyl)acetamidine. ATP + 5'-Phosphoribosyl-N-formylglycinamide + L-Glutamine + H2O <=> ADP + Orthophosphate + 2-(Formamido)-N1-(5'-phosphoribosyl)acetamidine + L-Glutamate (R04463, EC 6.3.5.3). Catalysed by phosphoribosylformylglycinamidine synthase: FGSG_09440.
Step 5: 2-(Formamido)-N1-(5'-phosphoribosyl)acetamidine <=> Aminoimidazole ribotide. ATP + 2-(Formamido)-N1-(5'-phosphoribosyl)acetamidine <=> ADP + Orthophosphate + Aminoimidazole ribotide (R04208, EC 6.3.3.1). Catalysed by phosphoribosylamine--glycine ligase / phosphoribosylformylglycinamidine cyclo-ligase: FGSG_02506.
Step 6: Aminoimidazole ribotide <=> 5-Carboxyamino-1-(5-phospho-D-ribosyl)imidazole. Reaction R07404. No gene is listed for this step.
Step 7: 5-Carboxyamino-1-(5-phospho-D-ribosyl)imidazole <=> 1-(5-Phospho-D-ribosyl)-5-amino-4-imidazolecarboxylate. Reaction R07405. No gene is listed for this step.
Alternative to steps 6-7: Aminoimidazole ribotide <=> 1-(5-Phospho-D-ribosyl)-5-amino-4-imidazolecarboxylate. 1-(5-Phospho-D-ribosyl)-5-amino-4-imidazolecarboxylate <=> Aminoimidazole ribotide + CO2 (R04209, EC 4.1.1.21). Catalysed by phosphoribosylaminoimidazole carboxylase: FGSG_10669.
Step 8: 1-(5-Phospho-D-ribosyl)-5-amino-4-imidazolecarboxylate <=> 1-(5'-Phosphoribosyl)-5-amino-4-(N-succinocarboxamide)-imidazole. ATP + 1-(5-Phospho-D-ribosyl)-5-amino-4-imidazolecarboxylate + L-Aspartate <=> ADP + Orthophosphate + 1-(5'-Phosphoribosyl)-5-amino-4-(N-succinocarboxamide)-imidazole (R04591, EC 6.3.2.6). Catalysed by phosphoribosylaminoimidazole-succinocarboxamide synthase: FGSG_09453.
Step 9: 1-(5'-Phosphoribosyl)-5-amino-4-(N-succinocarboxamide)-imidazole <=> 1-(5'-Phosphoribosyl)-5-amino-4-imidazolecarboxamide. 1-(5'-Phosphoribosyl)-5-amino-4-(N-succinocarboxamide)-imidazole <=> Fumarate + 1-(5'-Phosphoribosyl)-5-amino-4-imidazolecarboxamide (R04559, EC 4.3.2.2). Catalysed by adenylosuccinate lyase: FGSG_09185.
Step 10: 1-(5'-Phosphoribosyl)-5-amino-4-imidazolecarboxamide <=> 1-(5'-Phosphoribosyl)-5-formamido-4-imidazolecarboxamide. 10-Formyltetrahydrofolate + 1-(5'-Phosphoribosyl)-5-amino-4-imidazolecarboxamide <=> Tetrahydrofolate + 1-(5'-Phosphoribosyl)-5-formamido-4-imidazolecarboxamide (R04560, EC 2.1.2.3). Catalysed by phosphoribosylaminoimidazolecarboxamide formyltransferase / IMP cyclohydrolase: FGSG_00969.
Step 11: 1-(5'-Phosphoribosyl)-5-formamido-4-imidazolecarboxamide <=> IMP. IMP + H2O <=> 1-(5'-Phosphoribosyl)-5-formamido-4-imidazolecarboxamide (R01127, EC 3.5.4.10). Catalysed by phosphoribosylaminoimidazolecarboxamide formyltransferase / IMP cyclohydrolase: FGSG_00969.

## Glycolysis (Embden-Meyerhof pathway), glucose => pyruvate (module M00001, complete in this genome)
Step 1: alpha-D-Glucose <=> alpha-D-Glucose 6-phosphate. ATP + alpha-D-Glucose <=> ADP + alpha-D-Glucose 6-phosphate (R01786, EC 2.7.1.1). Catalysed by hexokinase: FGSG_00500, FGSG_03014, FGSG_08399, FGSG_08774, FGSG_13188.
Step 2: alpha-D-Glucose 6-phosphate <=> D-Fructose 6-phosphate. Reaction R13199 (FGSG_05843), as in step 9 of module M00004.
Step 3: D-Fructose 6-phosphate <=> D-Fructose 1,6-bisphosphate. ATP + D-Fructose 6-phosphate <=> ADP + D-Fructose 1,6-bisphosphate (R00756, EC 2.7.1.11). Catalysed by 6-phosphofructokinase 1: FGSG_09456.
Step 4: D-Fructose 1,6-bisphosphate <=> Glycerone phosphate + D-Glyceraldehyde 3-phosphate (R01068, EC 4.1.2.13). Catalysed by fructose-bisphosphate aldolase, class II: FGSG_02770, FGSG_08044.
Step 5: Glycerone phosphate <=> D-Glyceraldehyde 3-phosphate. D-Glyceraldehyde 3-phosphate <=> Glycerone phosphate (R01015, EC 5.3.1.1). Catalysed by triosephosphate isomerase (TIM): FGSG_06702.
Step 6: D-Glyceraldehyde 3-phosphate <=> 3-Phospho-D-glyceroyl phosphate. D-Glyceraldehyde 3-phosphate + Orthophosphate + NAD+ <=> 3-Phospho-D-glyceroyl phosphate + NADH + H+ (R01061, EC 1.2.1.12). Catalysed by glyceraldehyde 3-phosphate dehydrogenase (phosphorylating): FGSG_06257.
Step 7: 3-Phospho-D-glyceroyl phosphate <=> 3-Phospho-D-glycerate. ATP + 3-Phospho-D-glycerate <=> ADP + 3-Phospho-D-glyceroyl phosphate (R01512, EC 2.7.2.3). Catalysed by phosphoglycerate kinase: FGSG_03992.
Step 8: 3-Phospho-D-glycerate <=> 2-Phospho-D-glycerate. 2-Phospho-D-glycerate <=> 3-Phospho-D-glycerate (R01518, EC 5.4.2.12). Catalysed by 2,3-bisphosphoglycerate-independent phosphoglycerate mutase: FGSG_06055.
Step 9: 2-Phospho-D-glycerate <=> Phosphoenolpyruvate. 2-Phospho-D-glycerate <=> Phosphoenolpyruvate + H2O (R00658, EC 4.2.1.11). Catalysed by enolase 1/2/3: FGSG_01346.
Step 10: Phosphoenolpyruvate <=> Pyruvate. ATP + Pyruvate <=> ADP + Phosphoenolpyruvate (R00200, EC 2.7.1.40). Catalysed by pyruvate kinase: FGSG_07528.

## Leucine degradation, leucine => acetoacetate + acetyl-CoA (module M00036, complete in this genome)
Step 1: L-Leucine <=> 4-Methyl-2-oxopentanoate. L-Leucine + 2-Oxoglutarate <=> 4-Methyl-2-oxopentanoate + L-Glutamate (R01090, EC 2.6.1.42). Catalysed by branched-chain amino acid aminotransferase: FGSG_00049, FGSG_00109, FGSG_04570, FGSG_05696, FGSG_09512.
Step 2: 4-Methyl-2-oxopentanoate + Enzyme N6-(lipoyl)lysine => [Dihydrolipoyllysine-residue (2-methylpropanoyl)transferase] S-(3-methylbutanoyl)dihydrolipoyllysine. 4-Methyl-2-oxopentanoate + Thiamin diphosphate <=> 3-Methyl-1-hydroxybutyl-ThPP + CO2 (R07601, EC 1.2.4.4). Catalysed by 2-oxoisovalerate dehydrogenase E1 component subunit alpha: FGSG_09240; 2-oxoisovalerate dehydrogenase E1 component subunit beta: FGSG_08622. Then: 3-Methyl-1-hydroxybutyl-ThPP + Enzyme N6-(lipoyl)lysine <=> [Dihydrolipoyllysine-residue (2-methylpropanoyl)transferase] S-(3-methylbutanoyl)dihydrolipoyllysine + Thiamin diphosphate (R07602, EC 1.2.4.4). Catalysed by 2-oxoisovalerate dehydrogenase E1 component subunit alpha: FGSG_09240; 2-oxoisovalerate dehydrogenase E1 component subunit beta: FGSG_08622.
Step 3: [Dihydrolipoyllysine-residue (2-methylpropanoyl)transferase] S-(3-methylbutanoyl)dihydrolipoyllysine <=> 3-Methylbutanoyl-CoA + Enzyme N6-(dihydrolipoyl)lysine. 3-Methylbutanoyl-CoA + Enzyme N6-(dihydrolipoyl)lysine <=> CoA + [Dihydrolipoyllysine-residue (2-methylpropanoyl)transferase] S-(3-methylbutanoyl)dihydrolipoyllysine (R04097, EC 2.3.1.168). Catalysed by 2-oxoisovalerate dehydrogenase E2 component (dihydrolipoyl transacylase): FGSG_11884.
Step 4: Enzyme N6-(dihydrolipoyl)lysine <=> Enzyme N6-(lipoyl)lysine. Reaction R07618 (FGSG_09844), as in step 6 of module M00009.
Step 5: From the product of step 3: 3-Methylbutanoyl-CoA <=> 3-Methylcrotonyl-CoA. 3-Methylbutanoyl-CoA + FAD <=> 3-Methylcrotonyl-CoA + FADH2 (R04095, EC 1.3.8.4, 1.3.8.7). Catalysed by acyl-CoA dehydrogenase: FGSG_05140, FGSG_10950; isovaleryl-CoA dehydrogenase: FGSG_08510.
Step 6: 3-Methylcrotonyl-CoA <=> 3-Methylglutaconyl-CoA. ATP + 3-Methylcrotonyl-CoA + HCO3- <=> ADP + Orthophosphate + 3-Methylglutaconyl-CoA (R04138, EC 6.4.1.4). Catalysed by 3-methylcrotonyl-CoA carboxylase alpha subunit: FGSG_08688; 3-methylcrotonyl-CoA carboxylase beta subunit: FGSG_08509.
Step 7: 3-Methylglutaconyl-CoA <=> (S)-3-Hydroxy-3-methylglutaryl-CoA. (S)-3-Hydroxy-3-methylglutaryl-CoA <=> 3-Methylglutaconyl-CoA + H2O (R02085, EC 4.2.1.18). Catalysed by methylglutaconyl-CoA hydratase: FGSG_06084.
Step 8: (S)-3-Hydroxy-3-methylglutaryl-CoA <=> Acetoacetate. (S)-3-Hydroxy-3-methylglutaryl-CoA <=> Acetyl-CoA + Acetoacetate (R01360, EC 4.1.3.4). Catalysed by hydroxymethylglutaryl-CoA lyase: FGSG_00638.

## Methionine biosynthesis, aspartate => homoserine => methionine (module M00017, complete in this genome)
Step 1: L-Aspartate <=> 4-Phospho-L-aspartate. ATP + L-Aspartate <=> ADP + 4-Phospho-L-aspartate (R00480, EC 2.7.2.4). Catalysed by aspartate kinase: FGSG_07421.
Step 2: 4-Phospho-L-aspartate <=> L-Aspartate 4-semialdehyde. L-Aspartate 4-semialdehyde + Orthophosphate + NADP+ <=> 4-Phospho-L-aspartate + NADPH + H+ (R02291, EC 1.2.1.11). Catalysed by aspartate-semialdehyde dehydrogenase: FGSG_08498.
Step 3: L-Aspartate 4-semialdehyde <=> L-Homoserine. L-Homoserine + NAD+ <=> L-Aspartate 4-semialdehyde + NADH + H+ (R01773, EC 1.1.1.3). Catalysed by homoserine dehydrogenase: FGSG_09284. Alternatively: L-Homoserine + NADP+ <=> L-Aspartate 4-semialdehyde + NADPH + H+ (R01775, EC 1.1.1.3). Catalysed by homoserine dehydrogenase: FGSG_09284.
Step 4: L-Homoserine <=> O-Succinyl-L-homoserine. Succinyl-CoA + L-Homoserine <=> CoA + O-Succinyl-L-homoserine (R01777, EC 2.3.1.46). Catalysed by homoserine O-acetyltransferase/O-succinyltransferase: FGSG_05658.
Step 5: O-Succinyl-L-homoserine <=> L-Cystathionine. O-Succinyl-L-homoserine + L-Cysteine <=> L-Cystathionine + Succinate (R03260, EC 2.5.1.48). Catalysed by cystathionine gamma-synthase: FGSG_00503, FGSG_08909, FGSG_09855.
Step 6: From the product of step 3: L-Homoserine <=> O-Phospho-L-homoserine. ATP + L-Homoserine <=> ADP + O-Phospho-L-homoserine (R01771, EC 2.7.1.39). Catalysed by homoserine kinase: FGSG_10211.
Step 7: O-Phospho-L-homoserine <=> L-Cystathionine. Reaction R13363. No gene is listed for this step.
Step 8: L-Cystathionine <=> L-Homocysteine. L-Cystathionine + H2O <=> L-Homocysteine + Ammonia + Pyruvate (R01286, EC 4.4.1.13). Catalysed by cysteine-S-conjugate beta-lyase: FGSG_01932.
Step 9: L-Homocysteine <=> L-Methionine. 5-Methyltetrahydropteroyltri-L-glutamate + L-Homocysteine <=> Tetrahydropteroyltri-L-glutamate + L-Methionine (R04405, EC 2.1.1.14). Catalysed by 5-methyltetrahydropteroyltriglutamate--homocysteine methyltransferase: FGSG_10825.

## Deoxyribonucleotide biosynthesis, ADP/GDP/CDP/UDP => dATP/dGTP/dCTP/dUTP (module M00053, complete in this genome)
Step 1: ADP <=> dADP. dADP + Thioredoxin disulfide + H2O <=> Thioredoxin + ADP (R02017, EC 1.17.4.1). Catalysed by ribonucleoside-diphosphate reductase subunit M1: FGSG_05174; ribonucleoside-diphosphate reductase subunit M2: FGSG_05409.
Step 2: dADP <=> dATP. ATP + dADP <=> ADP + dATP (R01137, EC 2.7.4.6). Catalysed by nucleoside-diphosphate kinase: FGSG_05972.
Step 3: New starting compound: GDP <=> dGDP. dGDP + Thioredoxin disulfide + H2O <=> GDP + Thioredoxin (R02019, EC 1.17.4.1). Catalysed by ribonucleoside-diphosphate reductase subunit M1: FGSG_05174; ribonucleoside-diphosphate reductase subunit M2: FGSG_05409.
Step 4: dGDP <=> dGTP. ATP + dGDP <=> ADP + dGTP (R01857, EC 2.7.4.6). Catalysed by nucleoside-diphosphate kinase: FGSG_05972.
Step 5: New starting compound: CDP <=> dCDP. dCDP + Thioredoxin disulfide + H2O <=> Thioredoxin + CDP (R02024, EC 1.17.4.1). Catalysed by ribonucleoside-diphosphate reductase subunit M1: FGSG_05174; ribonucleoside-diphosphate reductase subunit M2: FGSG_05409.
Step 6: dCDP <=> dCTP. ATP + dCDP <=> ADP + dCTP (R02326, EC 2.7.4.6). Catalysed by nucleoside-diphosphate kinase: FGSG_05972.
Step 7: New starting compound: UDP <=> dUDP. dUDP + Thioredoxin disulfide + H2O <=> Thioredoxin + UDP (R02018, EC 1.17.4.1). Catalysed by ribonucleoside-diphosphate reductase subunit M1: FGSG_05174; ribonucleoside-diphosphate reductase subunit M2: FGSG_05409.
Step 8: dUDP <=> dUTP. ATP + dUDP <=> ADP + dUTP (R02331, EC 2.7.4.6). Catalysed by nucleoside-diphosphate kinase: FGSG_05972.

## Methionine salvage pathway (module M00034, complete in this genome)
Step 1: L-Methionine <=> S-Adenosyl-L-methionine. Orthophosphate + Diphosphate + S-Adenosyl-L-methionine <=> ATP + L-Methionine + H2O (R00177, EC 2.5.1.6). Catalysed by S-adenosylmethionine synthetase: FGSG_00421.
Step 2: S-Adenosyl-L-methionine <=> S-Adenosylmethioninamine. S-Adenosyl-L-methionine + H+ <=> S-Adenosylmethioninamine + CO2 (R00178, EC 4.1.1.50). Catalysed by S-adenosylmethionine decarboxylase: FGSG_09035.
Step 3: S-Adenosylmethioninamine <=> 5'-Methylthioadenosine. S-Adenosylmethioninamine + Putrescine <=> 5'-Methylthioadenosine + Spermidine (R01920, EC 2.5.1.16). Catalysed by spermidine synthase: FGSG_13725.
Step 4: 5'-Methylthioadenosine <=> 5-Methylthio-D-ribose. Reaction R01401. No gene is listed for this step.
Step 5: 5-Methylthio-D-ribose <=> S-Methyl-5-thio-D-ribose 1-phosphate. Reaction R04143. No gene is listed for this step.
Alternative to steps 4-5: 5'-Methylthioadenosine <=> S-Methyl-5-thio-D-ribose 1-phosphate. 5'-Methylthioadenosine + Orthophosphate <=> Adenine + S-Methyl-5-thio-D-ribose 1-phosphate (R01402, EC 2.4.2.28). Catalysed by 5'-methylthioadenosine phosphorylase: FGSG_08458.
Step 6: S-Methyl-5-thio-D-ribose 1-phosphate <=> S-Methyl-5-thio-D-ribulose 1-phosphate (R04420, EC 5.3.1.23). Catalysed by methylthioribose-1-phosphate isomerase: FGSG_05053.
Step 7: S-Methyl-5-thio-D-ribulose 1-phosphate <=> 2,3-Diketo-5-methylthiopentyl-1-phosphate. S-Methyl-5-thio-D-ribulose 1-phosphate <=> 2,3-Diketo-5-methylthiopentyl-1-phosphate + H2O (R07392, EC 4.2.1.109). Catalysed by methylthioribulose-1-phosphate dehydratase: FGSG_00493.
Step 8: 2,3-Diketo-5-methylthiopentyl-1-phosphate <=> 2-Hydroxy-3-keto-5-methylthiopentenyl-1-phosphate. Reaction R07393. No gene is listed for this step.
Step 9: 2-Hydroxy-3-keto-5-methylthiopentenyl-1-phosphate <=> 1,2-Dihydroxy-5-(methylthio)pent-1-en-3-one. Reaction R07394. No gene is listed for this step.
Alternative to steps 8-9: 2,3-Diketo-5-methylthiopentyl-1-phosphate <=> 1,2-Dihydroxy-5-(methylthio)pent-1-en-3-one. 2,3-Diketo-5-methylthiopentyl-1-phosphate + H2O <=> 1,2-Dihydroxy-5-(methylthio)pent-1-en-3-one + Orthophosphate (R07395, EC 3.1.3.77). Catalysed by enolase-phosphatase E1: FGSG_02491.
Step 10: 1,2-Dihydroxy-5-(methylthio)pent-1-en-3-one <=> 4-Methylthio-2-oxobutanoic acid. 1,2-Dihydroxy-5-(methylthio)pent-1-en-3-one + Oxygen <=> 4-Methylthio-2-oxobutanoic acid + Formate (R07364, EC 1.13.11.54). Catalysed by 1,2-dihydroxy-3-keto-5-methylthiopentene dioxygenase: FGSG_02600.
Step 11: 4-Methylthio-2-oxobutanoic acid => L-Methionine. Reaction R07396 or R12507. No gene is listed for this step.

## Gluconeogenesis, oxaloacetate => fructose-6P (module M00003, complete in this genome)
Step 1: Oxaloacetate <=> Phosphoenolpyruvate. ATP + Oxaloacetate <=> ADP + Phosphoenolpyruvate + CO2 (R00341, EC 4.1.1.49). Catalysed by phosphoenolpyruvate carboxykinase (ATP): FGSG_08601.
Step 2: Phosphoenolpyruvate <=> 2-Phospho-D-glycerate. Reaction R00658 (FGSG_01346), as in step 9 of module M00001.
Step 3: 2-Phospho-D-glycerate <=> 3-Phospho-D-glycerate. Reaction R01518 (FGSG_06055), as in step 8 of module M00001.
Step 4: 3-Phospho-D-glycerate <=> 3-Phospho-D-glyceroyl phosphate. Reaction R01512 (FGSG_03992), as in step 7 of module M00001.
Step 5: 3-Phospho-D-glyceroyl phosphate <=> D-Glyceraldehyde 3-phosphate. Reaction R01061 (FGSG_06257), as in step 6 of module M00001.
Step 6: D-Glyceraldehyde 3-phosphate <=> Glycerone phosphate. Reaction R01015 (FGSG_06702), as in step 5 of module M00001.
Step 7: Glycerone phosphate + D-Glyceraldehyde 3-phosphate <=> D-Fructose 1,6-bisphosphate. Reaction R01068 (FGSG_02770, FGSG_08044), as in step 4 of module M00001.
Step 8: D-Fructose 1,6-bisphosphate <=> D-Fructose 6-phosphate. D-Fructose 1,6-bisphosphate + H2O <=> D-Fructose 6-phosphate + Orthophosphate (R00762, EC 3.1.3.11). Catalysed by fructose-1,6-bisphosphatase I: FGSG_09280.

## Heme biosynthesis, animals and fungi, glycine => heme (module M00868, complete in this genome)
Step 1: Glycine <=> 5-Aminolevulinate. Succinyl-CoA + Glycine <=> 5-Aminolevulinate + CoA + CO2 (R00830, EC 2.3.1.37). Catalysed by 5-aminolevulinate synthase: FGSG_07266.
Step 2: 5-Aminolevulinate <=> Porphobilinogen. 2 5-Aminolevulinate <=> Porphobilinogen + 2 H2O (R00036, EC 4.2.1.24). Catalysed by porphobilinogen synthase: FGSG_10080.
Step 3: Porphobilinogen <=> Hydroxymethylbilane. 4 Porphobilinogen + H2O <=> Hydroxymethylbilane + 4 Ammonia (R00084, EC 2.5.1.61). Catalysed by hydroxymethylbilane synthase: FGSG_08977.
Step 4: Hydroxymethylbilane <=> Uroporphyrinogen III. Hydroxymethylbilane <=> Uroporphyrinogen III + H2O (R03165, EC 4.2.1.75). Catalysed by uroporphyrinogen-III synthase: FGSG_06387.
Step 5: Uroporphyrinogen III <=> Coproporphyrinogen III. Uroporphyrinogen III <=> Coproporphyrinogen III + 4 CO2 (R03197, EC 4.1.1.37). Catalysed by uroporphyrinogen decarboxylase: FGSG_01361.
Step 6: Coproporphyrinogen III <=> Protoporphyrinogen IX. Coproporphyrinogen III + Oxygen <=> Protoporphyrinogen IX + 2 CO2 + 2 H2O (R03220, EC 1.3.3.3). Catalysed by coproporphyrinogen III oxidase: FGSG_10739.
Step 7: Protoporphyrinogen IX <=> Protoporphyrin. Protoporphyrinogen IX + 3 Oxygen <=> Protoporphyrin + 3 Hydrogen peroxide (R03222, EC 1.3.3.4). Catalysed by protoporphyrinogen/coproporphyrinogen III oxidase: FGSG_01281.
Step 8: Protoporphyrin <=> Heme. Protoporphyrin + Fe2+ <=> Heme + 2 H+ (R00310, EC 4.98.1.1). Catalysed by protoporphyrin/coproporphyrin ferrochelatase: FGSG_05316.

## NAD biosynthesis, tryptophan => quinolinate => NAD (module M00912, complete in this genome)
Step 1: L-Tryptophan <=> L-Formylkynurenine. L-Tryptophan + Oxygen <=> L-Formylkynurenine (R00678, EC 1.13.11.52). Catalysed by indoleamine 2,3-dioxygenase: FGSG_02657, FGSG_04828, FGSG_09040.
Step 2: L-Formylkynurenine <=> L-Kynurenine. L-Formylkynurenine + H2O <=> Formate + L-Kynurenine (R01959, EC 3.5.1.9). Catalysed by kynurenine formamidase: FGSG_07135.
Step 3: L-Kynurenine <=> 3-Hydroxy-L-kynurenine. L-Kynurenine + Oxygen + NADPH + H+ <=> 3-Hydroxy-L-kynurenine + NADP+ + H2O (R01960, EC 1.14.13.9). Catalysed by kynurenine 3-monooxygenase: FGSG_01395.
Step 4: 3-Hydroxy-L-kynurenine <=> 3-Hydroxyanthranilate. 3-Hydroxy-L-kynurenine + H2O <=> 3-Hydroxyanthranilate + L-Alanine (R02668, EC 3.7.1.3). Catalysed by kynureninase: FGSG_04131, FGSG_04829.
Step 5: 3-Hydroxyanthranilate <=> 2-Amino-3-carboxymuconate semialdehyde. 3-Hydroxyanthranilate + Oxygen <=> 2-Amino-3-carboxymuconate semialdehyde (R02665, EC 1.13.11.6). Catalysed by 3-hydroxyanthranilate 3,4-dioxygenase: FGSG_07058.
Step 6: 2-Amino-3-carboxymuconate semialdehyde <=> Quinolinate. Quinolinate + H2O <=> 2-Amino-3-carboxymuconate semialdehyde (R04293). Non-enzymatic.
Step 7: Quinolinate <=> Nicotinate D-ribonucleotide. Nicotinate D-ribonucleotide + Diphosphate + CO2 <=> Quinolinate + 5-Phospho-alpha-D-ribose 1-diphosphate (R03348, EC 2.4.2.19). Catalysed by nicotinate-nucleotide pyrophosphorylase (carboxylating): FGSG_09549.
Step 8: Nicotinate D-ribonucleotide <=> Deamino-NAD+. ATP + Nicotinate D-ribonucleotide <=> Diphosphate + Deamino-NAD+ (R03005, EC 2.7.7.1, 2.7.7.18). Catalysed by nicotinamide mononucleotide adenylyltransferase: FGSG_09476; nicotinamide-nucleotide adenylyltransferase: FGSG_01611.
Step 9: Deamino-NAD+ <=> NAD+. ATP + Deamino-NAD+ + L-Glutamine + H2O <=> AMP + Diphosphate + NAD+ + L-Glutamate (R00257, EC 6.3.5.1). Catalysed by NAD+ synthase (glutamine-hydrolysing): FGSG_07398.

## Shikimate pathway, phosphoenolpyruvate + erythrose-4P => chorismate (module M00022, complete in this genome)
Step 1: Phosphoenolpyruvate + D-Erythrose 4-phosphate <=> 2-Dehydro-3-deoxy-D-arabino-heptonate 7-phosphate. Phosphoenolpyruvate + D-Erythrose 4-phosphate + H2O <=> 2-Dehydro-3-deoxy-D-arabino-heptonate 7-phosphate + Orthophosphate (R01826, EC 2.5.1.54). Catalysed by 3-deoxy-7-phosphoheptulonate synthase: FGSG_00478, FGSG_01486, FGSG_08338.
Step 2: 2-Dehydro-3-deoxy-D-arabino-heptonate 7-phosphate <=> 3-Dehydroquinate. 2-Dehydro-3-deoxy-D-arabino-heptonate 7-phosphate <=> 3-Dehydroquinate + Orthophosphate (R03083, EC 4.2.3.4). Catalysed by 3-dehydroquinate synthase: FGSG_07578; pentafunctional AROM polypeptide: FGSG_04287.
Step 3: 3-Dehydroquinate <=> 3-Dehydroshikimate. 3-Dehydroquinate <=> 3-Dehydroshikimate + H2O (R03084, EC 4.2.1.10). Catalysed by 3-dehydroquinate dehydratase I: FGSG_10031; 3-dehydroquinate dehydratase II: FGSG_05702; pentafunctional AROM polypeptide: FGSG_04287.
Step 4: 3-Dehydroshikimate <=> Shikimate. Shikimate + NADP+ <=> 3-Dehydroshikimate + NADPH + H+ (R02413, EC 1.1.1.25). Catalysed by pentafunctional AROM polypeptide: FGSG_04287.
Step 5: Shikimate <=> Shikimate 3-phosphate. ATP + Shikimate <=> ADP + Shikimate 3-phosphate (R02412, EC 2.7.1.71). Catalysed by pentafunctional AROM polypeptide: FGSG_04287.
Step 6: Shikimate 3-phosphate <=> 5-O-(1-Carboxyvinyl)-3-phosphoshikimate. Phosphoenolpyruvate + Shikimate 3-phosphate <=> Orthophosphate + 5-O-(1-Carboxyvinyl)-3-phosphoshikimate (R03460, EC 2.5.1.19). Catalysed by pentafunctional AROM polypeptide: FGSG_04287.
Step 7: 5-O-(1-Carboxyvinyl)-3-phosphoshikimate <=> Chorismate. 5-O-(1-Carboxyvinyl)-3-phosphoshikimate <=> Chorismate + Orthophosphate (R01714, EC 4.2.3.5). Catalysed by chorismate synthase: FGSG_01643.

## Ubiquinone biosynthesis, eukaryotes, 4-hydroxybenzoate + polyprenyl-PP => ubiquinone (module M00128, complete in this genome)
Step 1: 4-Hydroxybenzoate + all-trans-Polyprenyl diphosphate <=> 4-Hydroxy-3-polyprenylbenzoate. all-trans-Polyprenyl diphosphate + 4-Hydroxybenzoate <=> 4-Hydroxy-3-polyprenylbenzoate + Diphosphate (R05000, EC 2.5.1.39). Catalysed by 4-hydroxybenzoate polyprenyltransferase: FGSG_10613, FGSG_10732.
Step 2: 4-Hydroxy-3-polyprenylbenzoate <=> 3,4-Dihydroxy-5-polyprenylbenzoate. 4-Hydroxy-3-polyprenylbenzoate + 2 Reduced [2Fe-2S] ferredoxin + Oxygen + 2 H+ <=> 3,4-Dihydroxy-5-polyprenylbenzoate + 2 Oxidized [2Fe-2S] ferredoxin + H2O (R08770, EC 1.14.15.45). Catalysed by 4-hydroxy-3-polyprenylbenzoate 5-hydroxylase / 2-methoxy-6-polyprenylphenol 4-hydroxylase: FGSG_00375.
Step 3: 3,4-Dihydroxy-5-polyprenylbenzoate <=> 3-Methoxy-4-hydroxy-5-polyprenylbenzoate. 3,4-Dihydroxy-5-polyprenylbenzoate + S-Adenosyl-L-methionine <=> 3-Methoxy-4-hydroxy-5-polyprenylbenzoate + S-Adenosyl-L-homocysteine (R08771, EC 2.1.1.114). Catalysed by polyprenyldihydroxybenzoate methyltransferase / 3-demethylubiquinol 3-O-methyltransferase: FGSG_08453.
Step 4: 3-Methoxy-4-hydroxy-5-polyprenylbenzoate <=> 2-Polyprenyl-6-methoxyphenol. 3-Methoxy-4-hydroxy-5-polyprenylbenzoate <=> 2-Polyprenyl-6-methoxyphenol + CO2 (R08772, EC 4.1.1.130). Catalysed by 4-hydroxy-3-methoxy-5-polyprenylbenzoate decarboxylase: FGSG_13280.
Step 5: 2-Polyprenyl-6-methoxyphenol <=> 2-Methoxy-6-all-trans-polyprenyl-1,4-benzoquinol. 2-Polyprenyl-6-methoxyphenol + 2 Reduced [2Fe-2S] ferredoxin + Oxygen + 2 H+ <=> 2-Methoxy-6-all-trans-polyprenyl-1,4-benzoquinol + 2 Oxidized [2Fe-2S] ferredoxin + H2O (R13426, EC 1.14.15.46). Catalysed by 4-hydroxy-3-polyprenylbenzoate 5-hydroxylase / 2-methoxy-6-polyprenylphenol 4-hydroxylase: FGSG_00375.
Step 6: 2-Methoxy-6-all-trans-polyprenyl-1,4-benzoquinol <=> 5-Methoxy-2-methyl-3-(all-trans-polyprenyl)benzene-1,4-diol. S-Adenosyl-L-methionine + 2-Methoxy-6-all-trans-polyprenyl-1,4-benzoquinol <=> S-Adenosyl-L-homocysteine + 5-Methoxy-2-methyl-3-(all-trans-polyprenyl)benzene-1,4-diol (R09737, EC 2.1.1.201). Catalysed by 2-methoxy-6-polyprenyl-1,4-benzoquinol methylase: FGSG_09239.
Step 7: 5-Methoxy-2-methyl-3-(all-trans-polyprenyl)benzene-1,4-diol => 2-Polyprenyl-3-methyl-6-methoxy-1,4-benzoquinone. Reaction R13456. No gene is listed for this step.
